Lactobacillus iners LactinV 09V1-c (Tjmoutinho/Lactobacillus): Glycolysis / Gluconeogenesis
Organism: Lactobacillus iners
13 reactions and 17 genes.
The model file names no subsystems; reactions are grouped by the subsystem or pathway that their identifiers have in BiGG, VMH, KEGG or MetaCyc, so a group may be only a fragment of its pathway.

reaction | equation | compartment | EC | gene rule | PMID
rxn00519_c: ITP:oxaloacetate carboxy-lyase (adding ITP; phosphoenolpyruvate-forming) | Oxaloacetate + ITP <=> CO2 + Phosphoenolpyruvate + IDP | cytosol | 4.1.1.32 | 879299_._3_._peg_._248 | -
rxn00148_c: ATP:pyruvate 2-O-phosphotransferase | ATP + Pyruvate <=> ADP + Phosphoenolpyruvate + H+ | cytosol | 2.7.1.40 | 879299_._3_._peg_._1278 | -
rxn00459_c: 2-phospho-D-glycerate hydro-lyase (phosphoenolpyruvate-forming) | 2-Phospho-D-glycerate <=> H2O + Phosphoenolpyruvate | cytosol | 4.2.1.11 | 879299_._3_._peg_._178 or 879299_._3_._peg_._765 | -
rxn00781_c: D-Glyceraldehyde-3-phosphate:NAD+ oxidoreductase(phosphorylating) | NAD + Phosphate + Glyceraldehyde3-phosphate <=> NADH + H+ + 1,3-Bisphospho-D-glycerate | cytosol | 1.2.1.12, 1.2.1.59 | 879299_._3_._peg_._181 | -
rxn01100_c: ATP:3-phospho-D-glycerate 1-phosphotransferase | ATP + 3-Phosphoglycerate <=> ADP + 1,3-Bisphospho-D-glycerate | cytosol | 2.7.2.3 | 879299_._3_._peg_._180 | -
rxn00305_c: GTP:oxaloacetate carboxy-lyase (adding GTP;phosphoenolpyruvate-forming) | Oxaloacetate + GTP => CO2 + GDP + Phosphoenolpyruvate | cytosol | 4.1.1.32 | 879299_._3_._peg_._248 | -
rxn00499_c: (S)-Lactate:NAD+ oxidoreductase | NAD + L-Lactate <=> NADH + Pyruvate + H+ | cytosol | 1.1.1.27 | (879299_._3_._peg_._161 or 879299_._3_._peg_._264) or (879299_._3_._peg_._161 or 879299_._3_._peg_._264) | -
rxn00747_c: D-glyceraldehyde-3-phosphate aldose-ketose-isomerase | Glyceraldehyde3-phosphate <=> Glycerone-phosphate | cytosol | 5.3.1.1 | 879299_._3_._peg_._179 | -
rxn01106_c: 2-Phospho-D-glycerate 2,3-phosphomutase | 2-Phospho-D-glycerate <=> 3-Phosphoglycerate | cytosol | 5.4.2.1, 5.4.2.11, 5.4.2.12 | 879299_._3_._peg_._324 or 879299_._3_._peg_._36 or 879299_._3_._peg_._37 or 879299_._3_._peg_._682 | -
rxn00543_c: Ethanol:NAD+ oxidoreductase | NAD + Ethanol <=> NADH + H+ + Acetaldehyde | cytosol | 1.1.1.1, 1.1.1.71 | 879299_._3_._peg_._119 or 879299_._3_._peg_._119 | -
rxn00704_c: alpha-D-Glucose 1-phosphate 1,6-phosphomutase | Glucose-1-phosphate <=> D-glucose-6-phosphate | cytosol | 5.4.2.2, 5.4.2.5 | 879299_._3_._peg_._191 or 879299_._3_._peg_._710 | -
rxn01977_c: alpha-D-Glucose 6-phosphate ketol-isomerase | D-glucose-6-phosphate <=> beta-D-Glucose 6-phosphate | cytosol | 5.1.3.15, 5.3.1.9 | 879299_._3_._peg_._1232 | -
rxn02380_c: beta-D-Glucose 6-phosphate ketol-isomerase | beta-D-Glucose 6-phosphate <=> D-fructose-6-phosphate | cytosol | 5.3.1.9 | 879299_._3_._peg_._1232 | -

Genes: 879299_._3_._peg_._248, 879299_._3_._peg_._1278, 879299_._3_._peg_._181, 879299_._3_._peg_._1232, 879299_._3_._peg_._161, 879299_._3_._peg_._264, 879299_._3_._peg_._179, 879299_._3_._peg_._180, 879299_._3_._peg_._324, 879299_._3_._peg_._36, 879299_._3_._peg_._37, 879299_._3_._peg_._682, 879299_._3_._peg_._119, 879299_._3_._peg_._178, 879299_._3_._peg_._765, 879299_._3_._peg_._191, 879299_._3_._peg_._710